# Pyruvate metabolism - Sulfitobacter sp. JL08
KEGG pathway suli00620
Organism: Sulfitobacter sp. JL08 (Prokaryotes > Bacteria > Alphaproteobacteria > Sulfitobacter)
Genes are placed on KEGG's reference pathway by orthology. The organism may not use every step.
Class: Metabolism > Carbohydrate metabolism

## Pyruvate oxidation, pyruvate => acetyl-CoA (module M00307, complete in this genome)
Step 1: Pyruvate + Thiamin diphosphate => 2-(alpha-Hydroxyethyl)thiamine diphosphate. Pyruvate + Thiamin diphosphate <=> 2-(alpha-Hydroxyethyl)thiamine diphosphate + CO2 (R00014, EC 1.2.4.1). Catalysed by pyruvate dehydrogenase E1 component subunit alpha: pdhA (C1J05_08795); pyruvate dehydrogenase E1 component subunit beta: C1J05_08790.
Step 2: 2-(alpha-Hydroxyethyl)thiamine diphosphate + Enzyme N6-(lipoyl)lysine <=> [Dihydrolipoyllysine-residue acetyltransferase] S-acetyldihydrolipoyllysine + Thiamin diphosphate (R03270, EC 1.2.4.1). Catalysed by pyruvate dehydrogenase E1 component subunit alpha: pdhA; pyruvate dehydrogenase E1 component subunit beta: C1J05_08790.
Step 3: [Dihydrolipoyllysine-residue acetyltransferase] S-acetyldihydrolipoyllysine <=> Acetyl-CoA + Enzyme N6-(dihydrolipoyl)lysine. Acetyl-CoA + Enzyme N6-(dihydrolipoyl)lysine <=> CoA + [Dihydrolipoyllysine-residue acetyltransferase] S-acetyldihydrolipoyllysine (R02569, EC 2.3.1.12). Catalysed by pyruvate dehydrogenase E2 component (dihydrolipoyllysine-residue acetyltransferase): C1J05_08785, C1J05_05885.
Alternative to steps 1-3: Pyruvate => Acetyl-CoA. Pyruvate + CoA + NAD+ <=> Acetyl-CoA + CO2 + NADH + H+ (R00209, EC 1.2.1.104). Catalysed by pyruvate dehydrogenase E1 component subunit alpha: pdhA; pyruvate dehydrogenase E1 component subunit beta: C1J05_08790; dihydrolipoyl dehydrogenase: lpdA (C1J05_08865), lpdA (C1J05_18155), C1J05_02835; pyruvate dehydrogenase E2 component (dihydrolipoyllysine-residue acetyltransferase): C1J05_08785, C1J05_05885.
Step 4: Enzyme N6-(dihydrolipoyl)lysine <=> Enzyme N6-(lipoyl)lysine. Enzyme N6-(dihydrolipoyl)lysine + NAD+ <=> Enzyme N6-(lipoyl)lysine + NADH + H+ (R07618, EC 1.8.1.4). Catalysed by dihydrolipoyl dehydrogenase: lpdA, C1J05_02835.

## Phosphate acetyltransferase-acetate kinase pathway, acetyl-CoA => acetate (module M00579, complete in this genome)
Step 1: Acetyl-CoA <=> Acetyl phosphate. Acetyl-CoA + Orthophosphate <=> CoA + Acetyl phosphate (R00230, EC 2.3.1.8). Catalysed by phosphate acetyltransferase: pta (C1J05_19095).
Step 2: Acetyl phosphate <=> Acetate. ATP + Acetate <=> ADP + Acetyl phosphate (R00315, EC 2.7.2.1). Catalysed by acetate kinase: C1J05_03455.

## CAM (Crassulacean acid metabolism), light (module M00169, complete in this genome)
Step 1: (S)-Malate <=> Pyruvate + CO2. (S)-Malate + NADP+ <=> Pyruvate + CO2 + NADPH + H+ (R00216, EC 1.1.1.40). Catalysed by malate dehydrogenase (oxaloacetate-decarboxylating)(NADP+): C1J05_20590, C1J05_16025.
Step 2: Pyruvate <=> Phosphoenolpyruvate. ATP + Pyruvate + Orthophosphate <=> AMP + Phosphoenolpyruvate + Diphosphate (R00206, EC 2.7.9.1). Catalysed by pyruvate, orthophosphate dikinase: C1J05_05680.

## Further reactions
Oxaloacetate <=> (S)-Malate. (S)-Malate + NAD+ <=> Oxaloacetate + NADH + H+ (R00342, EC 1.1.1.37). Catalysed by malate dehydrogenase: mdh (C1J05_18125).
Phosphoenolpyruvate => Pyruvate. ATP + Pyruvate <=> ADP + Phosphoenolpyruvate (R00200, EC 2.7.1.40). Catalysed by pyruvate kinase: pyk (C1J05_01020).
Acetate <=> Acetyl adenylate. ATP + Acetate <=> Diphosphate + Acetyl adenylate (R00316, EC 6.2.1.1). Catalysed by acetyl-CoA synthetase: acs (C1J05_08165), C1J05_05895, C1J05_13385, acs (C1J05_07435).
Acetyl adenylate <=> Acetyl-CoA. Acetyl adenylate + CoA <=> AMP + Acetyl-CoA (R00236, EC 6.2.1.1). Catalysed by acetyl-CoA synthetase: acs, C1J05_05895, C1J05_13385.
Acetyl-CoA => Acetoacetyl-CoA. 2 Acetyl-CoA <=> CoA + Acetoacetyl-CoA (R00238, EC 2.3.1.9). Catalysed by acetyl-CoA C-acetyltransferase: C1J05_21050, C1J05_18935, C1J05_18245, C1J05_00570, C1J05_15960.
Acetyl-CoA => (S)-Malate. (S)-Malate + CoA <=> Acetyl-CoA + H2O + Glyoxylate (R00472, EC 2.3.3.9). Catalysed by malate synthase: C1J05_10335.
Pyruvate => Oxaloacetate. ATP + Pyruvate + HCO3- <=> ADP + Orthophosphate + Oxaloacetate (R00344, EC 6.4.1.1). Catalysed by pyruvate carboxylase: C1J05_13750.
Acetyl-CoA => Malonyl-CoA. ATP + Acetyl-CoA + HCO3- <=> ADP + Orthophosphate + Malonyl-CoA (R00742, EC 6.4.1.2). Catalysed by acetyl-CoA carboxylase, biotin carboxylase subunit: accC (C1J05_07955); acetyl-CoA carboxylase carboxyl transferase subunit alpha: C1J05_16225; acetyl-CoA carboxylase carboxyl transferase subunit beta: C1J05_16515; acetyl-CoA carboxylase biotin carboxyl carrier protein: accB (C1J05_07960).
Acetyl-CoA => alpha-Isopropylmalate. alpha-Isopropylmalate + CoA <=> Acetyl-CoA + 3-Methyl-2-oxobutanoic acid + H2O (R01213, EC 2.3.3.13). Catalysed by 2-isopropylmalate synthase: C1J05_17660, C1J05_09190.
(R)-Lactate => Pyruvate. (R)-Lactate + 2 Ferricytochrome c <=> Pyruvate + 2 Ferrocytochrome c + 2 H+ (R00197, EC 1.1.2.4). Catalysed by D-lactate dehydrogenase (cytochrome): C1J05_17070.
Oxaloacetate <=> Phosphoenolpyruvate. ATP + Oxaloacetate <=> ADP + Phosphoenolpyruvate + CO2 (R00341, EC 4.1.1.49). Catalysed by phosphoenolpyruvate carboxykinase (ATP): C1J05_02110.
Phosphoenolpyruvate => Pyruvate. Nucleoside triphosphate + Pyruvate <=> NDP + Phosphoenolpyruvate (R02320, EC 2.7.1.40). Catalysed by pyruvate kinase: pyk.
(S)-Malate <=> Fumarate. (S)-Malate <=> Fumarate + H2O (R01082, EC 4.2.1.2). Catalysed by fumarate hydratase, class II: fumC (C1J05_10945).
Fumarate => Succinate. Quinone + Succinate <=> Hydroquinone + Fumarate (R02164, EC 1.3.5.1). Catalysed by succinate dehydrogenase flavoprotein subunit: C1J05_16295; succinate dehydrogenase iron-sulfur subunit: C1J05_16280; succinate dehydrogenase subunit C: C1J05_16285; succinate dehydrogenase subunit D: sdhC (C1J05_16290).
(S)-Lactate => Pyruvate. (S)-Lactate + 2 Ferricytochrome c <=> Pyruvate + 2 Ferrocytochrome c + 2 H+ (R00196, EC 1.1.2.3). Catalysed by L-lactate dehydrogenase (cytochrome): lldD (C1J05_04005), C1J05_13745.
Acetaldehyde <=> Acetate. Acetaldehyde + NAD+ + H2O <=> Acetate + NADH + H+ (R00710, EC 1.2.1.3). Catalysed by aldehyde dehydrogenase (NAD+): C1J05_00245, C1J05_00655, C1J05_00785.
Ethanol <=> Acetaldehyde. Ethanol + NAD+ <=> Acetaldehyde + NADH + H+ (R00754, EC 1.1.1.1). Catalysed by S-(hydroxymethyl)glutathione dehydrogenase / alcohol dehydrogenase: C1J05_16450, C1J05_03725.
(R)-S-Lactoylglutathione => (R)-Lactate. (R)-S-Lactoylglutathione + H2O <=> Glutathione + (R)-Lactate (R01736, EC 3.1.2.6). Catalysed by hydroxyacylglutathione hydrolase: gloB (C1J05_16890).
(R)-Lactaldehyde <=> Methylglyoxal. (R)-Lactaldehyde + NAD+ <=> Methylglyoxal + NADH + H+ (R02527, EC 1.1.1.79). Catalysed by glyoxylate/hydroxypyruvate reductase: C1J05_17690.
(R)-S-Lactoylglutathione <=> Methylglyoxal. (R)-S-Lactoylglutathione <=> Glutathione + Methylglyoxal (R02530, EC 4.4.1.5). Catalysed by lactoylglutathione lyase: C1J05_05270, C1J05_03270.

## Modules complete in this genome
Phosphate acetyltransferase-acetate kinase pathway, acetyl-CoA => acetate (M00579)
Pyruvate oxidation, pyruvate => acetyl-CoA (M00307)
CAM (Crassulacean acid metabolism), light (M00169)
